Cardiolipin Biosynthesis CL(a-13:0/a-17:0/i-15:0/18:2(9Z,11Z)) (SMP0044449, PW045353)

Organism: Homo sapiens
Category: Disease

Description:
Cardiolipin (CL) is an important component of the inner mitochondrial membrane where it constitutes about 20% of the total lipid composition. It is essential for the optimal function of numerous enzymes that are involved in mitochondrial energy metabolism. (Wikipedia) Cardiolipin biosynthesis occurs mainly in the mitochondria, but there also exists an alternative synthesis route for CDP-diacylglycerol that takes place in the endoplasmic reticulum. This second route may supplement this pathway. All membrane-localized enzymes are coloured dark green in the image. First, dihydroxyacetone phosphate (or glycerone phosphate) from glycolysis is used by the cytosolic enzyme glycerol-3-phosphate dehydrogenase [NAD(+)] to synthesize sn-glycerol 3-phosphate. Second, the mitochondrial outer membrane enzyme glycerol-3-phosphate acyltransferase esterifies an acyl-group to the sn-1 position of sn-glycerol 3-phosphate to form 1-acyl-sn-glycerol 3-phosphate (lysophosphatidic acid or LPA). Third, the enzyme 1-acyl-sn-glycerol-3-phosphate acyltransferase converts LPA into phosphatidic acid (PA or 1,2-diacyl-sn-glycerol 3-phosphate) by esterifying an acyl-group to the sn-2 position of the glycerol backbone. PA is then transferred to the inner mitochondrial membrane to continue cardiolipin synthesis. Fourth, magnesium-dependent phosphatidate cytidylyltransferase catalyzes the conversion of PA into CDP-diacylglycerol. Fifth, CDP-diacylglycerol--glycerol-3-phosphate 3-phosphatidyltransferase synthesizes phosphatidylglycerophosphate (PGP). Sixth, phosphatidylglycerophosphatase and protein-tyrosine phosphatase dephosphorylates PGP to form phosphatidylglycerol (PG). Last, cardiolipin synthase catalyzes the synthesis of cardiolipin by transferring a phosphatidyl group from a second CDP-diacylglycerol to PG. It requires a divalent metal cation cofactor. Newly synthesized cardiolipins undergo remodeling, a process carried out by the enzyme tafazzin. A mutated tafazzin gene disrupts this post-synthetic remodeling and causes Barth syndrome (BTHS), an X-linked human disease (PMID: 16973164). BTHS patients seem to lack acyl specificity and consequently, many potential cardiolipin species can exist (PMID: 16226238).

Proteins:
Phosphatidate cytidylyltransferase 2 (CDS2, O95674); Cardiolipin synthase (CRLS1, Q9UJA2); CDP-diacylglycerol--glycerol-3-phosphate 3-phosphatidyltransferase, mitochondrial (PGS1, Q32NB8); Glycerol-3-phosphate acyltransferase 1, mitochondrial (GPAM, Q9HCL2); Glycerol-3-phosphate dehydrogenase [NAD(+)], cytoplasmic (GPD1, P21695); Phosphatidylglycerophosphatase and protein-tyrosine phosphatase 1 (PTPMT1, Q8WUK0); 1-acyl-sn-glycerol-3-phosphate acyltransferase epsilon (AGPAT5, Q9NUQ2)

Metabolites:
Anteisoheptadecanoyl-CoA; Anteisotridecanoyl-CoA; CDP-DG(a-13:0/a-17:0); CDP-DG(i-15:0/18:2(9Z,11Z)); CL(a-13:0/a-17:0/i-15:0/18:2(9Z,11Z)); Coenzyme A; Cytidine monophosphate; Cytidine triphosphate; Dihydroxyacetone phosphate; Glycerol 3-phosphate; Hydrogen Ion; LPA(a-13:0/0:0); NAD; NADH; PA(a-13:0/a-17:0); PG(a-13:0/a-17:0); PGP(a-13:0/a-17:0); Phosphate; Pyrophosphate; Water

Reactions:
1. NADH + Dihydroxyacetone phosphate + Hydrogen Ion => NAD + Glycerol 3-phosphate; catalyst: Glycerol-3-phosphate dehydrogenase [NAD(+)], cytoplasmic (GPD1)
2. Anteisotridecanoyl-CoA + Glycerol 3-phosphate => Coenzyme A + LPA(a-13:0/0:0); catalyst: Glycerol-3-phosphate acyltransferase 1, mitochondrial (GPAM)
3. Anteisoheptadecanoyl-CoA + LPA(a-13:0/0:0) => Coenzyme A + PA(a-13:0/a-17:0); catalyst: 1-acyl-sn-glycerol-3-phosphate acyltransferase epsilon (AGPAT5)
4. Cytidine triphosphate + PA(a-13:0/a-17:0) => CDP-DG(a-13:0/a-17:0) + Pyrophosphate; catalyst: Phosphatidate cytidylyltransferase 2 (CDS2); EC 2.7.7.41
5. CDP-DG(a-13:0/a-17:0) + Glycerol 3-phosphate => Cytidine monophosphate + PGP(a-13:0/a-17:0); catalyst: CDP-diacylglycerol--glycerol-3-phosphate 3-phosphatidyltransferase, mitochondrial (PGS1); EC 2.7.8.5
6. Water + PGP(a-13:0/a-17:0) => PG(a-13:0/a-17:0) + Phosphate; catalyst: Phosphatidylglycerophosphatase and protein-tyrosine phosphatase 1 (PTPMT1)
7. CDP-DG(i-15:0/18:2(9Z,11Z)) + PG(a-13:0/a-17:0) => Cytidine monophosphate + CL(a-13:0/a-17:0/i-15:0/18:2(9Z,11Z)); catalyst: Cardiolipin synthase (CRLS1)

Linked pathways:
Glycolysis via Dihydroxyacetone phosphate

References:
PMID 16678169, PMID 21173190, PMID 22409430, PMID 18238778, PMID 16460752, PMID 24549054, PMID 7772607, PMID 14702039, PMID 17974005